One subsystem of Shewanella_sp_NWS_MAG_00001_testmultiplegenomes (TheMEMOLab/SalmonMicrobialGenomeAtlas_SMGA), a genome-scale metabolic model of an organism or community that the file does not name: 9 reactions and 9 genes.

- 4-fumarylacetoacetate(2-) + H2O => Acetoacetate + Fumarate + H+ in the cytosol. Fumarylacetoacetase (EC 3.7.1.2), encoded by Shewanella_sp._NWS_MAG_00001__testmultiplegenomes.RAST.CDS.2383.
- L-Arogenate + NAD+ <=> CO2 + NADH + L-tyrosine in the cytosol. Arogenate dehydrogenase (NAD+), encoded by Shewanella_sp._NWS_MAG_00001__testmultiplegenomes.RAST.CDS.2628.
- S-Adenosyl-L-methionine + NADPH + L-tyrosine <=> 5-Deoxyadenosine + H+ + Iminoglycine + L-methionine + NADP+ + p-Cresol in the cytosol. 2-iminoacetate synthase, encoded by Shewanella_sp._NWS_MAG_00001__testmultiplegenomes.RAST.CDS.718.
- 2-Oxoglutarate + L-tyrosine <=> 3-(4-hydroxyphenyl)pyruvate + L-glutamate in the cytosol. Tyrosine Transaminase (EC 2.6.1.1, 2.6.1.5, 2.6.1.57), encoded by Shewanella_sp._NWS_MAG_00001__testmultiplegenomes.RAST.CDS.2975 or Shewanella_sp._NWS_MAG_00001__testmultiplegenomes.RAST.CDS.486.
- 3-(4-hydroxyphenyl)pyruvate + O2 => CO2 + homogentisate in the cytosol. 4-Hydroxyphenylpyruvate:Oxygen Oxidoreductase (EC 1.13.11.27), encoded by Shewanella_sp._NWS_MAG_00001__testmultiplegenomes.RAST.CDS.2535.
- homogentisate + O2 => 4-maleylacetoacetate + H+ in the cytosol. Homogentisate:Oxygen 1, 2-Oxidoreductase (Decyclizing) (EC 1.13.11.5), encoded by Shewanella_sp._NWS_MAG_00001__testmultiplegenomes.RAST.CDS.2534.
- NAD+ + Prephenate => 3-(4-hydroxyphenyl)pyruvate + CO2 + NADH in the cytosol. prephenate dehydrogenase (EC 1.3.1.12), encoded by Shewanella_sp._NWS_MAG_00001__testmultiplegenomes.RAST.CDS.2628 or Shewanella_sp._NWS_MAG_00001__testmultiplegenomes.RAST.CDS.2974.
- NADP+ + Prephenate => 3-(4-hydroxyphenyl)pyruvate + CO2 + NADPH in the cytosol. PrephenateNADP+ oxidoreductase(decarboxylating) (EC 1.3.1.13), encoded by Shewanella_sp._NWS_MAG_00001__testmultiplegenomes.RAST.CDS.2628.
- S-formylglutathionate(1-) + H2O => Formate + Reduced glutathione + H+ in the cytosol. S-Formylglutathione Hydralase, encoded by Shewanella_sp._NWS_MAG_00001__testmultiplegenomes.RAST.CDS.2072.

Subsystem: Tyrosine metabolism